Reactions with no subsystem in Anaerostipes hadrus DSM 3319
Subsystem of AGORA2 Anaerostipes hadrus DSM 3319, a genome-scale metabolic model of Anaerostipes hadrus DSM 3319, version 2.01. It holds 2 reactions and 10 genes.

1. ATP synthase (four protons for one ATP) (ATPS4), EC 3.6.3.14
   ADP [cytosol] + 4 H+ [extracellular space] + phosphate [cytosol] -> ATP [cytosol] + H2O [cytosol] + 3 H+ [cytosol]
   Genes: unknown genes and (g.32259.CDS.969 or g.32259.CDS.511) and unknown gene and (g.32259.CDS.358 or g.32259.CDS.129) and (g.32259.CDS.769 or g.32259.CDS.144) and (g.32259.CDS.157 or g.32259.CDS.17) and unknown gene and (g.32259.CDS.169 or g.32259.CDS.417)
   MetaNetX MNXR81785

2. biomass089
   0.0079397 10-Formyltetrahydrofolate + 0.0079397 2-Demethylmenaquinone 8 + 0.0079397 5-Methyltetrahydrofolate + 0.0079397 acyl carrier protein + 0.0018061 Peptidoglycan polymer (n subunits) + 0.0079397 Adenosylcobalamin + 0.0018061 Anteisoheptadecanoyllipoteichoic acid (n=24), linked, unsubstituted + 0.0018061 Anteisoheptadecanoyllipoteichoic acid (n=24), linked, N-acetyl-D-glucosamine + 0.0018061 Anteisoheptadecanoyllipoteichoic acid (n=24), linked, D-alanine substituted + 0.0018061 Anteisoheptadecanoyllipoteichoic acid (n=24), linked, glucose substituted + 0.26756 L-alanine + 0.0079397 S-Adenosyl-L-methionine + 0.1934 L-arginine + 0.14833 L-asparagine + 0.14833 L-aspartate + 41.2914 ATP + 0.0079397 calcium(2+) + 0.0079397 Chloride + 0.0085871 cardiolipin (tetraoctadecanoyl, n-C18:0) + 0.0085871 cardiolipin (14-methyl-hexadecanoyl, anteiso-C17) + 0.0085871 cardiolipin (15-methyl-hexadecanoyl, iso-C17) + 0.0079397 CoA + 0.0079397 Co2+ + 0.026124 CTP + 0.0079397 Cu2+ + 0.056954 L-cysteine + 0.016889 dATP + 0.0099879 dCTP + 0.0099879 dGTP + DNA replication + 0.016889 dTTP + 0.0079397 FAD + 0.0079397 Fe2+ + 0.0079397 Fe3+ + 0.26101 L-glutamine + 0.26101 L-glutamate + 0.40933 Glycine + 0.0018061 glycerol teichoic acid (n=45), linked, unsubstituted + 0.0018061 glycerol teichoic acid (n=45), linked, D-ala substituted + 0.0018061 glycerol teichoic acid (n=45), linked, glucose substituted + 0.0079397 Reduced glutathione + 0.042403 GTP + 37.16 H2O + 0.081948 L-histidine + 0.0018061 Isoheptadecanoyllipoteichoic acid (n=24), linked, unsubstituted + 0.0018061 Isoheptadecanoyllipoteichoic acid (n=24), linked, N-acetyl-D-glucosamine + 0.0018061 Isoheptadecanoyllipoteichoic acid (n=24), linked, D-alanine substituted + 0.0018061 Isoheptadecanoyllipoteichoic acid (n=24), linked, glucose substituted + 0.27043 L-isoleucine + 0.0079397 potassium + 0.34746 L-leucine + 0.3237 L-lysine + 0.1135 L-methionine + 0.0079397 magnesium + 0.0079397 Mn2+ + 0.0079397 Menaquinone 8 + 0.0079397 NAD+ + 0.0079397 NADP+ + 0.0085871 phosphatidylethanolamine (dioctadecanoyl, n-C18:0) + 0.0085871 Phosphatidylethanolamine (14-methyl-hexadecanoyl, anteiso-C17) + 0.0085871 Phosphatidylethanolamine (15-methyl-hexadecanoyl, iso-C17) + 0.0085871 Phosphatidylglycerol (dioctadecanoyl, n-C18:0) + 0.0085871 Phosphatidylglycerol (14-methyl-hexadecanoyl, anteiso-C17) + 0.0085871 Phosphatidylglycerol (15-methyl-hexadecanoyl, iso-C17) + 0.17619 L-phenylalanine + 0.0079397 Protoheme + 0.16103 L-proline + Protein biosynthesis + 0.0079397 Putrescine + 0.0079397 Pyridoxal 5-phosphate + 0.0079397 Ubiquinone-8 + 0.0079397 Riboflavin + RNA transcription + 0.21675 L-serine + 0.0079397 Siroheme + 0.0079397 sulfate + 0.0079397 Spermidine + 0.0018061 Stearoyllipoteichoic acid (n=24), linked, unsubstituted + 0.0018061 Stearoyllipoteichoic acid (n=24), linked, N-acetyl-D-glucosamine + 0.0018061 Stearoyllipoteichoic acid (n=24), linked, D-alanine substituted + 0.0018061 Stearoyllipoteichoic acid (n=24), linked, glucose substituted + 0.0018061 minor teichoic acid (acetylgalactosamine glucose phosphate, n=30) + 0.0079397 5,6,7,8-Tetrahydrofolate + 0.0079397 Thiamine diphosphate + 0.18684 L-threonine + 0.054496 L-tryptophan + 0.11104 L-tyrosine + 0.0018061 Undecaprenyl diphosphate + 0.028225 UTP + 0.30772 L-valine + 0.0079397 Zinc -> 0.0072242 Peptidoglycan polymer (n-1 subunits) + 41.257 ADP + 0.0079397 apoprotein + Produced biomass + 0.0079397 Cobinamide + 0.0079397 5,6-Dimethylbenzimidazole + 41.257 H+ + 41.2491 phosphate + 0.1849 Diphosphate  (cytosol)